Leuconostoc mesenteroides strain LK-151 (Tjmoutinho/Lactobacillus): Pentose phosphate pathway
Organism: Leuconostoc mesenteroides
12 reactions and 18 genes.
The model file names no subsystems; reactions are grouped by the subsystem or pathway that their identifiers have in BiGG, VMH, KEGG or MetaCyc, so a group may be only a fragment of its pathway.

1. ATP:D-ribose 5-phosphotransferase, EC 2.7.1.15
   ATP + D-Ribose ⇌ ADP + H+ + ribose-5-phosphate  (cytosol)
   Genes: 1245__SBML_DOT0SBML_DOT__peg_._887 or 1245__SBML_DOT0SBML_DOT__peg_._995

2. ATP:D-ribose-5-phosphate diphosphotransferase, EC 2.7.6.1
   ATP + ribose-5-phosphate ⇌ AMP + H+ + PRPP  (cytosol)
   Genes: 1245__SBML_DOT0SBML_DOT__peg_._112 or 1245__SBML_DOT0SBML_DOT__peg_._893

3. Sedoheptulose-7-phosphate:D-glyceraldehyde-3-phosphate glycolaldehyde transferase, EC 2.2.1.1
   Glyceraldehyde3-phosphate + Sedoheptulose7-phosphate ⇌ ribose-5-phosphate + D-Xylulose5-phosphate  (cytosol)
   Genes: 1245__SBML_DOT0SBML_DOT__peg_._1356

4. D-Ribose 1,5-phosphomutase, EC 5.4.2.2, 5.4.2.7
   Ribose 1-phosphate ⇌ ribose-5-phosphate  (cytosol)
   Genes: 1245__SBML_DOT0SBML_DOT__peg_._1100 or 1245__SBML_DOT0SBML_DOT__peg_._1220

5. D-Ribulose-5-phosphate 3-epimerase, EC 5.1.3.1
   D-Ribulose5-phosphate ⇌ D-Xylulose5-phosphate  (cytosol)
   Genes: 1245__SBML_DOT0SBML_DOT__peg_._1809 or 1245__SBML_DOT0SBML_DOT__peg_._1652

6. D-Xylulose 5-phosphate D-glyceraldehyde-3-phosphate-lyase (adding phosphate; acetyl-phosphate-forming), EC 4.1.2.22, 4.1.2.9
   Phosphate + D-Xylulose5-phosphate → H2O + Glyceraldehyde3-phosphate + Acetylphosphate  (cytosol)
   Genes: 1245__SBML_DOT0SBML_DOT__peg_._122 or 1245__SBML_DOT0SBML_DOT__peg_._1757

7. ATP:2-dehydro-3-deoxy-D-gluconate 6-phosphotransferase, EC 2.7.1.178, 2.7.1.45
   ATP + 2-keto-3-deoxygluconate ⇌ ADP + H+ + 2-Keto-3-deoxy-6-phosphogluconate  (cytosol)
   Genes: 1245__SBML_DOT0SBML_DOT__peg_._361 or 1245__SBML_DOT0SBML_DOT__peg_._677

8. Deoxyribokinase, EC 2.7.1.15
   ADP + H+ + deoxyribose-5-phosphate ⇌ ATP + Thyminose  (cytosol)
   Genes: 1245__SBML_DOT0SBML_DOT__peg_._887 or 1245__SBML_DOT0SBML_DOT__peg_._995

9. ATP:D-Gluconate 6-phosphotransferase, EC 2.7.1.12
   ATP + GLCN ⇌ ADP + H+ + 6-Phospho-D-gluconate  (cytosol)
   Genes: 1245__SBML_DOT0SBML_DOT__peg_._744 or 1245__SBML_DOT0SBML_DOT__peg_._744

10. 6-Phospho-D-gluconate:NADP+ 2-oxidoreductase (decarboxylating), EC 1.1.1.351, 1.1.1.44
   NADP + 6-Phospho-D-gluconate → NADPH + CO2 + D-Ribulose5-phosphate  (cytosol)
   Genes: 1245__SBML_DOT0SBML_DOT__peg_._1136 or 1245__SBML_DOT0SBML_DOT__peg_._743

11. beta-D-Glucose-6-phosphate:NADP+ 1-oxoreductase, EC 1.1.1.49
   NADP + beta-D-Glucose 6-phosphate ⇌ NADPH + H+ + 6-phospho-D-glucono-1-5-lactone  (cytosol)
   Genes: 1245__SBML_DOT0SBML_DOT__peg_._181

12. 6-Phospho-D-glucono-1,5-lactone lactonohydrolase, EC 3.1.1.31
   H2O + 6-phospho-D-glucono-1-5-lactone → H+ + 6-Phospho-D-gluconate  (cytosol)
   Genes: 1245__SBML_DOT0SBML_DOT__peg_._852

Genes: 1245__SBML_DOT0SBML_DOT__peg_._887, 1245__SBML_DOT0SBML_DOT__peg_._995, 1245__SBML_DOT0SBML_DOT__peg_._361, 1245__SBML_DOT0SBML_DOT__peg_._677, 1245__SBML_DOT0SBML_DOT__peg_._1809, 1245__SBML_DOT0SBML_DOT__peg_._1652, 1245__SBML_DOT0SBML_DOT__peg_._852, 1245__SBML_DOT0SBML_DOT__peg_._112, 1245__SBML_DOT0SBML_DOT__peg_._893, 1245__SBML_DOT0SBML_DOT__peg_._1136, 1245__SBML_DOT0SBML_DOT__peg_._743, 1245__SBML_DOT0SBML_DOT__peg_._122, 1245__SBML_DOT0SBML_DOT__peg_._1757, 1245__SBML_DOT0SBML_DOT__peg_._1356, 1245__SBML_DOT0SBML_DOT__peg_._744, 1245__SBML_DOT0SBML_DOT__peg_._181, 1245__SBML_DOT0SBML_DOT__peg_._1100, 1245__SBML_DOT0SBML_DOT__peg_._1220